Pathway: Homologous recombination - Polaribacter sp. BM10
KEGG pathway pola03440
Organism: Polaribacter sp. BM10 (Prokaryotes > Bacteria > Bacteroidota > Polaribacter)
Projected from a reference pathway through KEGG orthologs, so not all of it need apply to this organism.
Class: Genetic Information Processing > Replication and repair

[Genes]
* BXQ17_12390: single-stranded-DNA-specific exonuclease RecJ [K07462; EC 3.1.-.-]
* BXQ17_10300: single-stranded DNA-binding protein [K03111]
* BXQ17_11970: single-stranded DNA-binding protein [K03111]
* BXQ17_04200: DNA recombination protein RecF [K03629]
* BXQ17_09290: DNA repair protein RecO [K03584]
* BXQ17_00245: recombination protein RecR [K06187]
* BXQ17_10875: recombinase RecA [K03553]
* BXQ17_08760: DNA polymerase I [K02335; EC 2.7.7.7]
* BXQ17_11525: Holliday junction branch migration protein RuvA [K03550]
* BXQ17_08595: Holliday junction branch migration DNA helicase RuvB [K03551; EC 5.6.2.4]
* BXQ17_07505: crossover junction endodeoxyribonuclease RuvC [K01159; EC 3.1.21.10]
* BXQ17_02035: ATP-dependent DNA helicase RecG [K03655; EC 5.6.2.4]
* BXQ17_13375: DNA polymerase III subunit alpha [K02337; EC 2.7.7.7]
* BXQ17_01205: DNA polymerase III subunit beta [K02338; EC 2.7.7.7]
* BXQ17_04960: DNA polymerase III subunit gamma/tau [K02343; EC 2.7.7.7]
* BXQ17_01990: DNA polymerase III subunit delta [K02340; EC 2.7.7.7]
* BXQ17_09445: DNA polymerase III subunit delta' [K02341; EC 2.7.7.7]
* BXQ17_02055: DNA polymerase III subunit epsilon [K02342; EC 2.7.7.7]
* BXQ17_00690: DNA polymerase III subunit epsilon [K02342; EC 2.7.7.7]
* BXQ17_12855: DNA polymerase III subunit epsilon [K02342; EC 2.7.7.7]
* BXQ17_03745: primosomal protein N' [K04066; EC 5.6.2.4]
